Leptospira_interrogans_serovar_Copenhageni_str._Fiocruz_L1-130_SEED_model (yw595/SEED): Macromolecule biosynthesis
Organism: Leptospira interrogans serovar Copenhageni
3 reactions and 100 genes.

1. Protein biosynthesis (rxn13782)
   → Protein biosynthesis  (cytosol)
   Genes: peg.1859 and peg.1966 and peg.735 and peg.736 and peg.2389 and peg.2390 and peg.2560 and peg.1963 and peg.2393 and peg.346 and peg.3127 and peg.827 and peg.501 and peg.1656 and peg.3215 and peg.1650 and peg.127 and peg.741 and peg.742 and peg.743 and peg.1511 and peg.147 and peg.1712 and peg.2374 and peg.3381 and peg.835 and peg.2332 and peg.3037 and peg.212 and peg.1421 and peg.1422 and peg.2761 and peg.2763 and peg.2764 and peg.2765 and peg.2766 and peg.730 and peg.731 and peg.732 and peg.48 and peg.3250 and peg.457 and peg.2623 and peg.432 and peg.2036 and peg.1518 and peg.1514 and peg.3751 and peg.2042 and peg.2044 and peg.2045 and peg.2047 and peg.2770 and peg.2771 and peg.2772 and peg.2773 and peg.2774 and peg.2775 and peg.2776 and peg.2777 and peg.2778 and peg.2779 and peg.2780 and peg.2781 and peg.2782 and peg.2783 and peg.2784 and peg.2785 and peg.2786 and peg.2787 and peg.2788 and peg.2789 and peg.2790 and peg.2693 and peg.2695

2. DNA replication (rxn13783)
   → DNA replication  (cytosol)
   Genes: peg.213 and peg.1510 and peg.2381 and peg.2382 and peg.2014 and peg.1582 and peg.1 and peg.2 and peg.3375 and peg.3189 and peg.1654 and peg.2343 and peg.5 and peg.6 and peg.2046

3. RNA transcription (rxn13784)
   → RNA transcription  (cytosol)
   Genes: peg.1653 and peg.733 and peg.734 and peg.2204 and peg.1517 and peg.3458 and peg.2627 and peg.1879 and peg.3752 and peg.2762